Mada106 (Talon-Jost/SynCom): sterol biosynthesis (methylotrophs)
Organism: an organism or community that the file does not name
8 reactions and 1 gene.

- H+ + NADPH + Desmosterol => NADP + Cholesterol in the cytosol. cholesterol:NADP+ Delta24-oxidoreductase (EC 1.3.1.72), encoded by gnl_DSMZ_unitig_0_quiver_consensus_3103758_3102472.
- H+ + NADPH + Lanosterol => NADP + 24,25-Dihydrolanosterol in the cytosol. lanosterol delta24-reductase (EC 1.3.1.72), encoded by gnl_DSMZ_unitig_0_quiver_consensus_3103758_3102472.
- NADP + Zymostenol => H+ + NADPH + Zymosterol in the cytosol. rxn03007 (EC 1.3.1.72), encoded by gnl_DSMZ_unitig_0_quiver_consensus_3103758_3102472.
- H+ + NADPH + 5alpha-Cholesta-7,24-dien-3beta-ol => NADP + Lathosterol in the cytosol. lanosterol D24-reductase (EC 1.3.1.72), encoded by gnl_DSMZ_unitig_0_quiver_consensus_3103758_3102472.
- H+ + NADPH + Isofucosterol => NADP + Sitosterol in the cytosol. rxn07319 (EC 1.3.1.72), encoded by gnl_DSMZ_unitig_0_quiver_consensus_3103758_3102472.
- H+ + NADPH + 24-Methylenecholesterol => NADP + Campesterol in the cytosol. rxn07324 (EC 1.3.1.72), encoded by gnl_DSMZ_unitig_0_quiver_consensus_3103758_3102472.
- H+ + NADPH + 14-Demethyllanosterol => NADP + 4,4-Dimethyl-5alpha-cholesta-8-en-3beta-ol in the cytosol. rxn11681 (EC 1.3.1.72), encoded by gnl_DSMZ_unitig_0_quiver_consensus_3103758_3102472.
- H+ + NADPH + 7-Dehydrodesmosterol => NADP + Provitamin D3 in the cytosol. rxn11682 (EC 1.3.1.72), encoded by gnl_DSMZ_unitig_0_quiver_consensus_3103758_3102472.